One subsystem of Psychrobacter_sp__S7_bc06__testmultiplegenomes_RAST_fbamodel_SEED_model (TheMEMOLab/SalmonMicrobialGenomeAtlas_SMGA), a genome-scale metabolic model of Psychrobacter sp.: 17 reactions and 27 genes.
The model file names no subsystems; reactions are grouped by the subsystem or pathway that their identifiers have in BiGG, VMH, KEGG or MetaCyc, so a group may be only a fragment of its pathway.

reaction | equation | compartment | EC | gene rule | PMID
Carbon dioxide ammonia ligase ADP forming carbamate phosphorylating | H2O + 2 ATP + CO2 + NH3 => 2 ADP + Phosphate + 3 H+ + Carbamoylphosphate | cytosol_0 | 6.3.4.16, 6.3.4.16- | Psychrobacter_sp._S7_bc06__testmultiplegenomes.RAST.CDS.1976 | -
L-Asparagine amidohydrolase | H2O + L-Asparagine => NH3 + L-Aspartate | cytosol_0 | 3.5.1.1, 3.5.1.38 | Psychrobacter_sp._S7_bc06__testmultiplegenomes.RAST.CDS.935 | -
L-Aspartic acid:oxygen oxidoreductase (deaminating) | H2O + O2 + L-Aspartate => NH3 + H2O2 + Oxaloacetate | cytosol_0 | 1.4.3.16, 1.4.3.2 | Psychrobacter_sp._S7_bc06__testmultiplegenomes.RAST.CDS.692 | -
L-Aspartate:2-oxoglutarate aminotransferase | 2-Oxoglutarate + L-Aspartate <=> L-Glutamate + Oxaloacetate | cytosol_0 | 2.6.1.1 | Psychrobacter_sp._S7_bc06__testmultiplegenomes.RAST.CDS.1195 or Psychrobacter_sp._S7_bc06__testmultiplegenomes.RAST.CDS.1224 or (Psychrobacter_sp._S7_bc06__testmultiplegenomes.RAST.CDS.1768 or Psychrobacter_sp._S7_bc06__testmultiplegenomes.RAST.CDS.1072) | -
L-Alanine:2-oxoglutarate aminotransferase | 2-Oxoglutarate + L-Alanine <=> Pyruvate + L-Glutamate | cytosol_0 | 2.6.1.2 | Psychrobacter_sp._S7_bc06__testmultiplegenomes.RAST.CDS.1792 | -
L glutamine D fructose 6 phosphate isomerase deaminating | L-Glutamine + D-fructose-6-phosphate <=> L-Glutamate + D-Glucosamine phosphate | cytosol_0 | 2.6.1.16 | Psychrobacter_sp._S7_bc06__testmultiplegenomes.RAST.CDS.2597 | -
L-Glutamate:NAD+ oxidoreductase (deaminating) | H2O + NAD + L-Glutamate <=> NADH + NH3 + 2-Oxoglutarate + H+ | cytosol_0 | 1.4.1.2, 1.4.1.3, 1.4.1.4 | Psychrobacter_sp._S7_bc06__testmultiplegenomes.RAST.CDS.1330 | -
4-Aminobutanoate:2-oxoglutarate aminotransferase | 2-Oxoglutarate + GABA <=> L-Glutamate + 4-Oxobutanoate | cytosol_0 | 2.6.1.19 | Psychrobacter_sp._S7_bc06__testmultiplegenomes.RAST.CDS.1649 | -
L-Glutamate:ammonia ligase (ADP-forming) | ATP + NH3 + L-Glutamate => ADP + Phosphate + L-Glutamine + H+ | cytosol_0 | 6.3.1.2 | Psychrobacter_sp._S7_bc06__testmultiplegenomes.RAST.CDS.1376 or Psychrobacter_sp._S7_bc06__testmultiplegenomes.RAST.CDS.1642 | -
L-Glutamine amidohydrolase | H2O + L-Glutamine => NH3 + L-Glutamate | cytosol_0 | 3.5.1.2, 3.5.1.38, 6.3.5.4 | Psychrobacter_sp._S7_bc06__testmultiplegenomes.RAST.CDS.1633 or Psychrobacter_sp._S7_bc06__testmultiplegenomes.RAST.CDS.320 or Psychrobacter_sp._S7_bc06__testmultiplegenomes.RAST.CDS.1632 | -
L-Glutamate:NADP+ oxidoreductase (deaminating) | H2O + NADP + L-Glutamate <=> NADPH + NH3 + 2-Oxoglutarate + H+ | cytosol_0 | 1.4.1.3, 1.4.1.4 | Psychrobacter_sp._S7_bc06__testmultiplegenomes.RAST.CDS.2328 or (Psychrobacter_sp._S7_bc06__testmultiplegenomes.RAST.CDS.2326 or Psychrobacter_sp._S7_bc06__testmultiplegenomes.RAST.CDS.2327) or Psychrobacter_sp._S7_bc06__testmultiplegenomes.RAST.CDS.2043 | -
L-Glutamate:NADP+ oxidoreductase (transaminating) | NADP + 2 L-Glutamate <=> NADPH + 2-Oxoglutarate + L-Glutamine + H+ | cytosol_0 | 1.4.1.13 | Psychrobacter_sp._S7_bc06__testmultiplegenomes.RAST.CDS.2328 and (Psychrobacter_sp._S7_bc06__testmultiplegenomes.RAST.CDS.2326 or Psychrobacter_sp._S7_bc06__testmultiplegenomes.RAST.CDS.2327) | -
S 1 pyrroline 5 carboxylate NADP plus oxidoreductase | 2 H2O + NADP + 1-Pyrroline-5-carboxylate <=> NADPH + L-Glutamate + H+ | cytosol_0 | 1.5.1.12 | Psychrobacter_sp._S7_bc06__testmultiplegenomes.RAST.CDS.1110 or Psychrobacter_sp._S7_bc06__testmultiplegenomes.RAST.CDS.1111 | -
Succinate-semialdehyde:NADP+ oxidoreductase | H2O + NADP + 4-Oxobutanoate => NADPH + Succinate + 2 H+ | cytosol_0 | 1.2.1.16, 1.2.1.79 | Psychrobacter_sp._S7_bc06__testmultiplegenomes.RAST.CDS.1650 | -
Succinate-semialdehyde:NAD+ oxidoreductase | H2O + NAD + 4-Oxobutanoate => NADH + Succinate + 2 H+ | cytosol_0 | 1.2.1.16, 1.2.1.24 | Psychrobacter_sp._S7_bc06__testmultiplegenomes.RAST.CDS.1955 or Psychrobacter_sp._S7_bc06__testmultiplegenomes.RAST.CDS.1647 | -
L-Citrulline:L-aspartate ligase (AMP-forming) | ATP + L-Aspartate + Citrulline => PPi + AMP + 2 H+ + L-Argininosuccinate | cytosol_0 | 6.3.4.5 | Psychrobacter_sp._S7_bc06__testmultiplegenomes.RAST.CDS.1964 | -
2 Nomega L argininosuccinate arginine lyase fumarate forming | L-Argininosuccinate <=> L-Arginine + Fumarate | cytosol_0 | 4.3.2.1 | Psychrobacter_sp._S7_bc06__testmultiplegenomes.RAST.CDS.71 | -

Subsystem: Alanine, aspartate and glutamate metabolism